Arginine biosynthesis - Helicobacter pylori Sat464
KEGG pathway hpt00220
Organism: Helicobacter pylori Sat464 (Prokaryotes > Bacteria > Campylobacterota > Helicobacter)
Projected from a reference pathway through KEGG orthologs, so not all of it need apply to this organism.
Class: Metabolism > Amino acid metabolism

## Reactions
Ammonia => L-Glutamine. ATP + L-Glutamate + Ammonia <=> ADP + Orthophosphate + L-Glutamine (R00253, EC 6.3.1.2). Catalysed by glutamine synthetase: HPSAT_04215.
L-Glutamine => Carbamoyl phosphate. 2 ATP + L-Glutamine + HCO3- + H2O <=> 2 ADP + Orthophosphate + L-Glutamate + Carbamoyl phosphate (R00575, EC 6.3.5.5). Catalysed by carbamoyl-phosphate synthase large subunit: carB (HPSAT_04495); carbamoyl-phosphate synthase small subunit: HPSAT_05965.
L-Arginine => L-Ornithine + Urea. L-Arginine + H2O <=> L-Ornithine + Urea (R00551, EC 3.5.3.1). Catalysed by arginase: HPSAT_07410.
L-Glutamate <=> Ammonia. L-Glutamate + NADP+ + H2O <=> 2-Oxoglutarate + Ammonia + NADPH + H+ (R00248, EC 1.4.1.4). Catalysed by glutamate dehydrogenase (NADP+): HPSAT_05125.
L-Glutamine => Ammonia. L-Glutamine + H2O <=> L-Glutamate + Ammonia (R00256, EC 6.3.5.5). Catalysed by carbamoyl-phosphate synthase large subunit: carB; carbamoyl-phosphate synthase small subunit: HPSAT_05965.
Urea => Ammonia + HCO3-. Urea + 2 H2O <=> HCO3- + 2 Ammonia (R13420, EC 3.5.1.5). Catalysed by urease subunit alpha: ureB (HPSAT_00325); urease subunit gamma/beta: HPSAT_00330.
2-Oxoglutarate => L-Glutamate. L-Aspartate + 2-Oxoglutarate <=> Oxaloacetate + L-Glutamate (R00355, EC 2.6.1.1). Catalysed by aspartate aminotransferase: HPSAT_03430.
